Nitrogen metabolism - Escherichia coli O45:K1:H7 S88 (ExPEC)
KEGG pathway ecz00910
Organism: Escherichia coli O45:K1:H7 S88 (ExPEC) (Prokaryotes > Bacteria > Enterobacteria > Escherichia)
Projected from a reference pathway through KEGG orthologs, so not all of it need apply to this organism.
Class: Metabolism > Energy metabolism

The biological process of the nitrogen cycle is a complex interplay among many microorganisms catalyzing different reactions, where nitrogen is found in various oxidation states ranging from +5 in nitrate to -3 in ammonia. The core nitrogen cycle involves four reduction pathways and two oxidation pathways. Nitrogen fixation is the process of reducing atmospheric molecular nitrogen to ammonia, a biologically useful reduced form incorporated into amino acids and other vital compounds. The ability of fixing atmospheric nitrogen by the nitrogenase enzyme complex is present in restricted prokaryotes (diazotrophs). The other reduction pathways are assimilatory nitrate reduction and dissimilatory nitrate reduction both for conversion to ammonia, and denitrification. Denitrification is a respiration in which nitrate or nitrite is reduced as a terminal electron acceptor under low oxygen or anoxic conditions, producing gaseous nitrogen compounds (N2, NO and N2O) to the atmosphere. The two oxidation pathways are nitrification and anaerobic ammonium oxidation (anammox). Nitrification is the oxidation of ammonia (NH3) with oxygen into nitrite followed by the oxidation of nitrite into nitrate. The first step is performed by ammonia-oxidizing microorganisms (e.g., Nitrosomonas and Nitrosococcus) and the second step by nitrite-oxidizing microorganisms (e.g., Nitrobacter). Anammox is a biochemical process of oxidizing ammonium (NH4+) into dinitrogen gas (N2) using nitrite as an electron acceptor. It occurs in the anammoxosome, a membrane bound compartment inside the cytoplasm, of anammox bacteria (e.g., Planctomycetes).

## Dissimilatory nitrate reduction, nitrate => ammonia (module M00530, complete in this genome)
1. Nitrate => Nitrite. Nitrite + Acceptor + H2O <=> Nitrate + Reduced acceptor (R00798, EC 1.7.99.-). Catalysed by nitrate reductase / nitrite oxidoreductase, alpha subunit: narG (ECS88_1294), narZ (ECS88_1563); nitrate reductase / nitrite oxidoreductase, beta subunit: narH (ECS88_1295), narY (ECS88_1562); nitrate reductase gamma subunit: narI (ECS88_1297), narV (ECS88_1560); nitrate reductase (cytochrome): napA (ECS88_2353); nitrate reductase (cytochrome), electron transfer subunit: napB (ECS88_2350). Alternatively: Nitrate + Hydroquinone <=> Nitrite + Quinone + H2O (R09497, EC 1.7.5.1). Catalysed by nitrate reductase / nitrite oxidoreductase, alpha subunit: narG, narZ; nitrate reductase / nitrite oxidoreductase, beta subunit: narH, narY; nitrate reductase gamma subunit: narI, narV. Alternatively: 2 Ferrocytochrome + Nitrate <=> 2 Ferricytochrome + Nitrite + H2O (R03071, EC 1.9.6.1). Catalysed by nitrate reductase (cytochrome): napA.
2. Nitrite => Ammonia. Ammonia + 3 NAD+ + 2 H2O <=> Nitrite + 3 NADH + 3 H+ (R00787, EC 1.7.1.15). Catalysed by nitrite reductase (NADH) large subunit: nirB (ECS88_3756); nitrite reductase (NADH) small subunit: nirD (ECS88_3757). Alternatively: Ammonia + 2 H2O + 6 Ferricytochrome c <=> Nitrite + 6 Ferrocytochrome c + 6 H+ (R05712, EC 1.7.2.2). Catalysed by nitrite reductase (cytochrome c-552): nrfA (ECS88_4563).

## Further reactions
* Carbamoyl phosphate => Carbamate. ATP + Carbamate <=> ADP + Carbamoyl phosphate (R01395, EC 2.7.2.2). Catalysed by carbamate kinase: ybcF (ECS88_0520), yqeA (ECS88_3153), yahI (ECS88_0331), ECS88_4269.
* Ammonia => L-Glutamine. ATP + L-Glutamate + Ammonia <=> ADP + Orthophosphate + L-Glutamine (R00253, EC 6.3.1.2). Catalysed by glutamine synthetase: glnA (ECS88_4320).
* L-Glutamate <=> Ammonia. L-Glutamate + NADP+ + H2O <=> 2-Oxoglutarate + Ammonia + NADPH + H+ (R00248, EC 1.4.1.13, 1.4.1.4). Catalysed by glutamate dehydrogenase (NADP+): gdhA (ECS88_1812); glutamate synthase (NADPH) large chain: gltB (ECS88_3596); glutamate synthase (NADPH) small chain: gltD (ECS88_3597).
* L-Glutamine => L-Glutamate. 2 L-Glutamate + NADP+ <=> L-Glutamine + 2-Oxoglutarate + NADPH + H+ (R00114, EC 1.4.1.13). Catalysed by glutamate synthase (NADPH) large chain: gltB; glutamate synthase (NADPH) small chain: gltD.
* CO2 => HCO3-. HCO3- + H+ <=> CO2 + H2O (R10092, EC 4.2.1.1). Catalysed by carbonic anhydrase: can (ECS88_0135).
* Hydroxylamine => Ammonia. Ammonia + NAD+ + H2O <=> Hydroxylamine + NADH + H+ (R00143, EC 1.7.99.1). Catalysed by hydroxylamine reductase: hcp (ECS88_0894).

## Other genes on the map
* narK (ECS88_1293): nitrate/nitrite transporter [K02575]
* narU (ECS88_1564): nitrate/nitrite transporter [K02575]

## Compounds on the reference map, across all species
Oxygen; CO2; Ammonia; L-Glutamate; Formate; L-Glutamine; Nitrite; Carbamoyl phosphate; Hydroxylamine; Nitrate; HCO3-; Formamide; Nitric oxide; Nitrogen; Nitrile; Nitrous oxide; Cyanate; Carbamate; Hydrazine; Nitroalkane

## Modules complete in this genome
* Dissimilatory nitrate reduction, nitrate => ammonia (M00530)

## Related pathways
* Arginine biosynthesis; Alanine, aspartate and glutamate metabolism; Cyanoamino acid metabolism; Glyoxylate and dicarboxylate metabolism; Methane metabolism; Other carbon fixation pathways
